Exchange/demand reaction in Ruminiclostridium thermocellum DSM 2360
Subsystem of AGORA2 Ruminiclostridium thermocellum DSM 2360, a genome-scale metabolic model of Ruminiclostridium thermocellum DSM 2360, version 2.01. It holds 110 reactions and 114 genes.

1. Demand for ATP, Cytosolic (DM_atp_c_)
   ATP + Water => ADP + proton + hydrogenphosphate  (cytosol)

2. DNA replication (dreplication)
   => DNA replication  (cytosol)
   Genes: LQRI_RS05095 and LQRI_RS00010 and LQRI_RS15510 and LQRI_RS00030 and LQRI_RS08470 and LQRI_RS14155 and (LQRI_RS14595 or LQRI_RS08505 or LQRI_RS04645) and LQRI_RS14345 and LQRI_RS08935 and LQRI_RS09755 and unknown gene and LQRI_RS07775 and unknown gene and (LQRI_RS03270 or LQRI_RS01245) and LQRI_RS06015 and LQRI_RS09760 and LQRI_RS00005 and LQRI_RS02105 and LQRI_RS05990 and (LQRI_RS06570 or LQRI_RS07255) and LQRI_RS06730 and unknown gene and LQRI_RS07780

3. Protein biosynthesis (pbiosynthesis)
   => Protein biosynthesis  (cytosol)
   Genes: LQRI_RS02330 and LQRI_RS14600 and LQRI_RS02325 and LQRI_RS02400 and unknown gene and LQRI_RS02395 and LQRI_RS02385 and LQRI_RS15005 and LQRI_RS10550 and LQRI_RS10255 and LQRI_RS04655 and LQRI_RS07285 and LQRI_RS10260 and LQRI_RS12485 and LQRI_RS09160 and LQRI_RS02265 and LQRI_RS01605 and LQRI_RS02295 and unknown gene and LQRI_RS07610 and (LQRI_RS06035 or LQRI_RS11750) and LQRI_RS14110 and LQRI_RS01575 and LQRI_RS06060 and LQRI_RS02280 and LQRI_RS07400 and LQRI_RS06165 and LQRI_RS07785 and unknown genes and LQRI_RS02290 and LQRI_RS02410 and LQRI_RS02355 and LQRI_RS05290 and (LQRI_RS11765 or LQRI_RS04745) and LQRI_RS02300 and LQRI_RS14490 and LQRI_RS02305 and LQRI_RS05995 and LQRI_RS04740 and LQRI_RS02270 and LQRI_RS12490 and LQRI_RS07380 and LQRI_RS14590 and LQRI_RS00055 and LQRI_RS02390 and LQRI_RS02340 and LQRI_RS03885 and LQRI_RS02285 and LQRI_RS02315 and LQRI_RS15555 and LQRI_RS02350 and LQRI_RS05285 and LQRI_RS05020 and LQRI_RS09660 and LQRI_RS13265 and LQRI_RS02255 and LQRI_RS05260 and LQRI_RS02335 and LQRI_RS11000 and LQRI_RS01600 and LQRI_RS02320 and LQRI_RS01630 and LQRI_RS07995 and LQRI_RS01595 and (LQRI_RS11755 or LQRI_RS06030) and LQRI_RS08460 and LQRI_RS15015 and LQRI_RS01625 and LQRI_RS13945 and LQRI_RS02260 and LQRI_RS05220 and (LQRI_RS06025 or LQRI_RS11760) and LQRI_RS02345 and LQRI_RS02310 and LQRI_RS02275 and LQRI_RS10540

4. RNA transcription (rtranscription)
   => RNA transcription  (cytosol)
   Genes: unknown gene and LQRI_RS01610 and LQRI_RS06225 and LQRI_RS06735 and LQRI_RS07395 and LQRI_RS01615 and LQRI_RS15550 and unknown gene and (LQRI_RS15340 or LQRI_RS12900 or LQRI_RS12605) and LQRI_RS15335 and LQRI_RS02405 and LQRI_RS06550 and LQRI_RS04425

Boundary reactions, cytosol, leaves the system: 4-Hydroxy-benzyl alcohol; 5-deoxyribose; Biotin; L-homocysteine; teichuronic acid (GlcA + GalNac, 45 repeating unit).

Boundary reactions, extracellular space, both ways: 1,2-Diacyl-sn-glycerol (dioctadecanoyl, n-C18:0); meso-2,6-Diaminoheptanedioate; L-cysteate(1-); Acetate; Acetaldehyde; Adenosylcobalamin; L-alanine; L-alanyl-L-aspartate; L-alanyl-L-glutamine; L-alanyl-L-glutamate; L-alanylglycine; L-alanyl-L-histidine; L-alanyl-L-leucine; L-alanyl-L-threonine; L-arabinose; Arabinotriose; Biotin; butanesulfonate; benzoate; Benzamide; calcium(2+); Cob(I)alamin; Cob(II)alamin; Cadmium; cellobiose; Cellotetrose; Cellulose, chain length 500 glc_D assumed, DOI: 10.1002/anie.200460587; L-cysteinylglycine; Chloride; Carbon dioxide; Co2+; Cu2+; Cytidine; 2-deoxy-D-ribose; ethanesulfonate; Ethanol; Fe2+; Fe3+; Folate; Formate; D-glucose; L-glutamine; Glycyl-L-asparagine; Glycyl-L-aspartate; Gly-Cys; Glycyl-L-glutamine; Glycyl-L-glutamate; Glycylleucine; Glycyl-L-methionine; Glycylphenylalanine; Glycylproline; Glycyl-L-tyrosine; proton; Hydrogen; Water; hexanesulfonate; Hg2+; Hypoxanthine; Isethionic acid; potassium; L-lactate; L-leucine; Maltose; Maltohexaose; maltotriose; D-Methionine; L-methionine; L-methionyl-L-alanine; L-methionine-R-sulfoxide; L-Methionine Sulfoxide; magnesium; Mn2+; 3-(n-Morpholino)Propanesulfonic Acid; Menaquinone 7; methanesulfonate; Sodium; Ammonium; NMN; Nitrate; O2; octadecanoate (n-C18:0); Lead; Protoheme; hydrogenphosphate; Diphosphate; Phenylpropanoate; L-proline; Putrescine; D-ribose; Riboflavin; sulfate; Spermidine; Succinate; sulfoacetate; Taurine; Thiamin; L-threonine; thiosulfate(2-); Zinc.

Boundary reactions, cytosol, both ways: Produced biomass; Peptidoglycan polymer (n-1 subunits).